Path2Models BMID000000140326: Amino sugar and nucleotide sugar metabolism
Organism: Kosmotoga olearia (strain TBF 19.5.1)
33 reactions and 59 genes.
The model assigns no subsystems; reactions are grouped by the KEGG pathway of their KEGG reaction, so a group may be only a fragment of its pathway. Arrows are two-way because the pipeline did not curate directions.

1. UDP-glucose 4-epimerase, EC 5.1.3.2
   UDP-D-glucose(2-) <-> UDP-alpha-D-galactose  (intracellular)
   Genes: Kole_0202 or MetaCyc_GHRV_211_MONOMER
   KEGG R00291

2. UDP-glucose:alpha-D-galactose-1-phosphate uridylyltransferase, EC 2.7.7.12
   alpha-D-galactose 1-phosphate(2-) + UDP-D-glucose(2-) <-> alpha-D-glucose 1-phosphate(2-) + UDP-alpha-D-galactose  (intracellular)
   Genes: Kole_0949 or Kole_1921 or MetaCyc_GHRV_971_MONOMER or MetaCyc_GHRV_1972_MONOMER
   KEGG R00955

3. ATP:alpha-D-glucose-1-phosphate adenylyltransferase, EC 2.7.7.27
   H(+) + ATP + alpha-D-glucose 1-phosphate(2-) <-> diphosphate(3-) + ADP-D-glucose  (intracellular)
   Genes: Kole_0899 or Kole_0900 or MetaCyc_GHRV_922_MONOMER or MetaCyc_GHRV_921_MONOMER
   KEGG R00948

4. GTP:alpha-D-mannose-1-phosphate guanylyltransferase, EC 2.7.7.13
   H(+) + GTP + alpha-D-mannose 1-phosphate(2-) <-> diphosphate(3-) + GDP-alpha-D-mannose  (intracellular)
   Genes: Kole_0460 or MetaCyc_GHRV_1045_MONOMER
   KEGG R00885

5. GDP:D-mannose-1-phosphate guanylyltransferase, EC 2.7.7.22
   H(+) + GDP-alpha-D-mannose + phosphate <-> H(+) + GDP(2-) + alpha-D-mannose 1-phosphate(2-)  (intracellular)
   Genes: Kole_0460
   KEGG R00883

6. D-mannose 6-phosphate 1,6-phosphomutase, EC 5.4.2.8
   alpha-D-mannose 1-phosphate(2-) <-> D-mannopyranose 6-phosphate(2-)  (intracellular)
   Genes: MetaCyc_GHRV_1969_MONOMER
   KEGG R01818

7. D-mannose-6-phosphate aldose-ketose-isomerase, EC 5.3.1.8
   beta-D-fructofuranose 6-phosphate(2-) <-> D-mannopyranose 6-phosphate(2-)  (intracellular)
   Genes: Kole_0030 or MetaCyc_GHRV_1045_MONOMER
   KEGG R00772, R01819

8. UTP:N-acetyl-alpha-D-glucosamine-1-phosphate uridylyltransferase, EC 2.7.7.23
   H(+) + diphosphate(3-) + UDP-N-acetyl-alpha-D-glucosamine(2-) <-> H(+) + UTP (3-) + N-acetyl-alpha-D-glucosamine 1-phosphate(2-)  (intracellular)
   Genes: Kole_1734 or MetaCyc_GHRV_1778_MONOMER
   KEGG R00416

9. Acetyl-CoA:D-glucosamine-1-phosphate N-acetyltransferase, EC 2.3.1.157
   H(+) + CoA + N-acetyl-alpha-D-glucosamine 1-phosphate(2-) <-> acetyl-CoA(4-) + alpha-D-glucosamine 1-phosphate(1-)  (intracellular)
   Genes: Kole_1734 or MetaCyc_GHRV_1393_MONOMER
   KEGG R05332

10. acetyl-CoA:D-glucosamine-6-phosphate N-acetyltransferase, EC 2.3.1.4
   H(+) + CoA + N-acetyl-D-glucosamine 6-phosphate <-> acetyl-CoA(4-) + 2-ammonio-2-deoxy-D-glucopyranose 6-phosphate(1-)  (intracellular)
   Genes: Kole_0731
   KEGG R02058

11. L-glutamine:D-fructose-6-phosphate isomerase (deaminating), EC 2.6.1.16
   L-glutamine zwitterion + beta-D-fructofuranose 6-phosphate(2-) <-> 2-ammonio-2-deoxy-D-glucopyranose 6-phosphate(1-) + L-glutamate  (intracellular)
   Genes: Kole_0688 or Kole_0736 or Kole_1185 or Kole_1537 or Kole_0862 or MetaCyc_GHRV_1573_MONOMER or MetaCyc_GHRV_707_MONOMER or MetaCyc_GHRV_755_MONOMER
   KEGG R00768

12. N-Acetyl-D-glucosamine-6-phosphate amidohydrolase, EC 3.5.1.25
   H2O + N-acetyl-D-glucosamine 6-phosphate <-> acetate + 2-ammonio-2-deoxy-D-glucopyranose 6-phosphate(1-)  (intracellular)
   Genes: Kole_0731 or MetaCyc_GHRV_750_MONOMER
   KEGG R02059

13. D-Glucosamine 1-phosphate 1,6-phosphomutase, EC 5.4.2.10, 5.4.2.2
   alpha-D-glucosamine 1-phosphate(1-) <-> 2-ammonio-2-deoxy-D-glucopyranose 6-phosphate(1-)  (intracellular)
   Genes: Kole_0047 or MetaCyc_GHRV_51_MONOMER
   KEGG R02060

14. D-glucosamine-6-phosphate aminohydrolase (ketol isomerizing), EC 3.5.99.6
   H2O + 2-ammonio-2-deoxy-D-glucopyranose 6-phosphate(1-) <-> NH4(+) + beta-D-fructofuranose 6-phosphate(2-)  (intracellular)
   Genes: Kole_0862 or Kole_0688 or Kole_0736 or Kole_1185 or Kole_1537
   KEGG R00765

15. alpha-D-Glucose 6-phosphate ketol-isomerase, EC 5.3.1.9
   beta-D-fructofuranose 6-phosphate(2-) <-> alpha-D-glucose 6-phosphate(2-)  (intracellular)
   Genes: Kole_0178 or MetaCyc_GHRV_187_MONOMER
   KEGG R02740

16. ATP:alpha-D-glucose 6-phosphotransferase, EC 2.7.1.1, 2.7.1.2
   H(+) + alpha-D-glucose 6-phosphate(2-) + ADP <-> ATP + alpha-D-glucose  (intracellular)
   Genes: Kole_1176 or Kole_1870
   KEGG R01786

17. Polyphosphate:D-glucose 6-phosphotransferase, EC 2.7.1.63
   an oligophosphate + alpha-D-glucose <-> an oligophosphate + alpha-D-glucose 6-phosphate(2-)  (intracellular)
   Genes: Kole_1176 or Kole_1870
   KEGG R02189

18. alpha-D-Glucose 1-phosphate 1,6-phosphomutase, EC 5.4.2.10, 5.4.2.2, 5.4.2.5, 5.4.2.6, 5.4.2.8
   alpha-D-glucose 6-phosphate(2-) <-> alpha-D-glucose 1-phosphate(2-)  (intracellular)
   Genes: MetaCyc_GHRV_1392_MONOMER
   KEGG R00959

19. ATP:D-fructose 6-phosphotransferase, EC 2.7.1.1, 2.7.1.4
   H(+) + ADP + beta-D-fructofuranose 6-phosphate(2-) <-> beta-D-fructofuranose + ATP  (intracellular)
   Genes: Kole_0610 or Kole_1070
   KEGG R00760, R00867

20. UTP:alpha-D-galactose-1-phosphate uridylyltransferase, EC 2.7.7.10
   H(+) + diphosphate(3-) + UDP-alpha-D-galactose <-> H(+) + UTP (3-) + alpha-D-galactose 1-phosphate(2-)  (intracellular)
   Genes: Kole_0949 or Kole_1921
   KEGG R00502

21. ATP:D-galactose 1-phosphotransferase, EC 2.7.1.6
   H(+) + alpha-D-galactose 1-phosphate(2-) + ADP <-> ATP + D-galactopyranose  (intracellular)
   Genes: Kole_0950
   KEGG R01092

22. UDP-N-acetyl-D-glucosamine 2-epimerase, EC 3.2.1.-, 3.2.1.183, 5.1.3.14
   H2O + UDP-N-acetyl-alpha-D-glucosamine(2-) <-> H(+) + UDP + N-acetyl-alpha-D-mannosamine  (intracellular)
   Genes: Kole_1361 or Kole_1631 or MetaCyc_GHRV_1308_MONOMER
   KEGG R00414

23. phosphoenolpyruvate:N-acetyl-D-mannosamine C-(1-carboxyvinyl)transferase (phosphate-hydrolysing, 2-carboxy-2-oxoethyl-forming), EC 2.5.1.56, 4.1.3.19
   H2O + N-acetyl-alpha-D-mannosamine + phosphoenolpyruvate <-> N-acetylneuraminate + phosphate  (intracellular)
   Genes: Kole_1281
   KEGG R01804

24. ATP:N-acyl-D-mannosamine 6-phosphotransferase, EC 2.7.1.59, 2.7.1.60
   H(+) + N-acetyl-D-mannosamine-6-phosphate + ADP <-> ATP + N-acetyl-alpha-D-mannosamine  (intracellular)
   Genes: MetaCyc_GHRV_1921_MONOMER
   KEGG R02705

25. UDP-N-acetyl-D-glucosamine 2-epimerase, EC 5.1.3.14
   UDP-N-acetyl-alpha-D-glucosamine(2-) <-> UDP-N-acetyl-alpha-D-mannosamine  (intracellular)
   Genes: Kole_1361 or Kole_1631 or MetaCyc_GHRV_1308_MONOMER or MetaCyc_GHRV_1389_MONOMER or MetaCyc_GHRV_1670_MONOMER
   KEGG R00420

26. Phosphoenolpyruvate:UDP-N-acetyl-D-glucosamine 1-carboxyvinyl-transferase, EC 2.5.1.7
   UDP-N-acetyl-alpha-D-glucosamine(2-) + phosphoenolpyruvate <-> UDP-N-acetyl-3-O-(1-carboxylatovinyl)-alpha-D-glucosamine + phosphate  (intracellular)
   Genes: Kole_1771 or MetaCyc_GHRV_1819_MONOMER
   KEGG R00660

27. UDP-N-acetylmuramate:NADP+ oxidoreductase, EC 1.1.1.158
   H(+) + NADH(2-) + UDP-N-acetyl-3-O-(1-carboxylatovinyl)-alpha-D-glucosamine <-> UDP-N-acetyl-alpha-D-muramate + NAD(+)  (intracellular)
   Genes: Kole_0261
   KEGG R03191

28. UDP-glucose:NAD+ 6-oxidoreductase, EC 1.1.1.22
   H2O + UDP-D-glucose(2-) + 2 NAD(+) <-> 3 H(+) + 2 NADH(2-) + UDP-alpha-D-glucuronate(3-)  (intracellular)
   Genes: MetaCyc_GHRV_1678_MONOMER
   KEGG R00286

29. UDP-N-acetylmuramate:NADP+ oxidoreductase, EC 1.1.1.158
   H(+) + UDP-N-acetyl-3-O-(1-carboxylatovinyl)-alpha-D-glucosamine + NADPH <-> NADP(+) + UDP-N-acetyl-alpha-D-muramate  (intracellular)
   Genes: Kole_0261 or MetaCyc_GHRV_270_MONOMER
   KEGG R03192

30. N-Acetyl-D-glucosamine 6-phosphate 2-epimerase, EC 5.1.3.9
   N-acetyl-D-glucosamine 6-phosphate <-> N-acetyl-D-mannosamine-6-phosphate  (intracellular)
   Genes: Kole_1183 or MetaCyc_GHRV_1211_MONOMER
   KEGG R02087

31. phosphoenolpyruvate:N-acetyl-D-mannosamine-6-phosphate C-(1-carboxyvinyl)transferase (phosphate-hydrolysing, 2-carboxy-2-oxoethyl-forming), EC 2.5.1.56, 2.5.1.57
   N-acetyl-D-mannosamine-6-phosphate + H2O + phosphoenolpyruvate <-> N-acetylneuraminate-9-phosphate + phosphate  (intracellular)
   Genes: Kole_1281 or MetaCyc_GHRV_1309_MONOMER
   KEGG R04435

32. N-acetylmuramate 6-phosphate hydro-lyase (N-acetyl-D-glucosamine 6-phosphate forming), EC 4.2.1.126
   (R)-lactate + N-acetyl-D-glucosamine 6-phosphate <-> N-acetyl-beta-muramate 6-phosphate + H2O  (intracellular)
   Genes: Kole_0878 or Kole_1988 or MetaCyc_GHRV_900_MONOMER or MetaCyc_GHRV_2039_MONOMER
   KEGG R08555

33. chitobiose N-acetylglucosaminohydrolase, EC 3.2.1.52
   N,N'-diacetylchitobiose + H2O <-> 2 N-acetyl-D-glucosamine  (intracellular)
   Genes: Kole_0876 or Kole_1989 or MetaCyc_GHRV_2040_MONOMER
   KEGG R00022, R06141